One subsystem of Parabacteroides distasonis ATCC 8503 (cgj-tang/MAMBO_MCMC_run), a genome-scale metabolic model of Parabacteroides distasonis ATCC 8503: 6 reactions and 5 genes.
The model file names no subsystems; reactions are grouped by the subsystem or pathway that their identifiers have in BiGG, VMH, KEGG or MetaCyc, so a group may be only a fragment of its pathway.

1. arabinotriose arabinosidase, EC 3.2.1.55
   Arabinotriose + 2 H2O -> 3 L-arabinose  (extracellular)
   Genes: 435591.18.peg.1598 [g127] or 435591.18.peg.1970 [g128] or 435591.18.peg.1299 [g129]

2. Beta-2-1 fructan degradation, extracellular, EC 3.2.1.65
   2 H2O + Kestose (2 fru, 1 glc inulin-type fructo-oligosaccharide) -> 2 D-Fructose + D-glucose  (extracellular)

3. Beta-2-1 fructan degradation, extracellular, EC 3.2.1.65
   4 H2O + Kestopentaose (4 fru, 1 glc inulin-type fructo-oligosaccharide) -> 4 D-Fructose + D-glucose  (extracellular)

4. Beta-2-1 fructan degradation, extracellular, EC 3.2.1.65
   3 H2O + Kestotetraose (3 fru, 1 glc inulin-type fructo-oligosaccharide) -> 3 D-Fructose + D-glucose  (extracellular)

5. laminaribiase (extracellular), EC 3.2.1.6
   H2O + Laminaribiose -> 2 D-glucose  (extracellular)

6. a-galactosidase (stachyose), EC 3.2.1.22
   H2O + Stachyose <-> D-Galactose + Raffinose  (cytosol)
   Genes: 435591.18.peg.446 [g305] or 435591.18.peg.86 [g306]

Genes: 435591.18.peg.1598, 435591.18.peg.1970, 435591.18.peg.1299, 435591.18.peg.446, 435591.18.peg.86

Subsystem: Plant polysaccharide degradation